Amino Acid Metabolism in an organism or community that the file does not name
Subsystem of SRR9220271.asm1 (Gibbons-Lab/2021_microbiome_course_data), a genome-scale metabolic model of an organism or community that the file does not name. It holds 54 reactions and 20 genes.
The model file names no subsystems; reactions are grouped by the subsystem or pathway that their identifiers have in BiGG, VMH, KEGG or MetaCyc, so a group may be only a fragment of its pathway.

1. 2 hydroxy 3 methylbutanoate dehydrogenase
   3-Methyl-2-oxobutanoate + H+ + NADH <=> 2 hydroxy 3 methyl butanoate + NAD+  (cytosol)
   Genes: k141_42_122

2. 2 hydroxy 3 methylpentanoate dehydrogenase
   (S)-3-Methyl-2-oxopentanoate + H+ + NADH <=> 2 hydroxy 3 methyl pentanoate + NAD+  (cytosol)
   Genes: k141_42_122

3. 2 methylbutanal dehydrogenase acid forming
   2 methylbutyraldehyde + H2O + NAD+ <=> 2 methyl butanoic acid + 2 H+ + NADH  (cytosol)

4. Acetolactate synthase, EC 2.2.1.6
   (S)-2-Acetolactate + Thiamine diphosphate <=> Hydroxy ethyl Thiamin diphosphate + Pyruvate  (cytosol)
   Genes: k141_24_25

5. O3-Acetyl-L-serine acetate-lyase (adding hydrogen sulfide)
   O-Acetyl-L-serine + Reduced thioredoxin + Thiosulfate => Acetate + L-Cysteine + Sulfite + Oxidized thioredoxin + H+  (cytosol)
   Genes: k141_14_47

6. Aspartate transaminase
   2-Oxoglutarate + L-Cysteine => L-Glutamate + Mercaptopyruvate  (cytosol)
   Genes: k141_24_146

7. Aminopeptidase
   Ala L glu L + H2O <=> L-Alanine + L-Glutamate  (cytosol)
   Genes: k141_27_34

8. Aminopeptidase
   Ala-Gln + H2O <=> L-Alanine + L-Glutamine  (cytosol)
   Genes: k141_27_34

9. Aminopeptidase
   Ala L asp L + H2O <=> L-Alanine + L-Aspartate  (cytosol)
   Genes: k141_27_34

10. Aminopeptidase
   H2O + H+ + Met L ala L C8H16N2O3S <=> L-Alanine + L-Methionine  (cytosol)
   Genes: k141_27_34

11. Aminopeptidase
   Ala-L-Thr-L + H2O <=> L-Alanine + L-Threonine  (cytosol)
   Genes: k141_27_34

12. Aminopeptidase
   L-alanylglycine + H2O <=> L-Alanine + Glycine  (cytosol)
   Genes: k141_27_34

13. Aminopeptidase
   Ala-Leu + H2O <=> L-Alanine + L-Leucine  (cytosol)
   Genes: k141_27_34

14. Aminopeptidase
   Ala-His + H2O <=> L-Alanine + L-Histidine  (cytosol)
   Genes: k141_27_34

15. Gly-Leu aminopeptidase
   Gly-Leu + H2O <=> Glycine + L-Leucine + H+  (cytosol)
   Genes: k141_27_34

16. Aminopeptidase
   Gly asn L + H2O <=> L-Asparagine + Glycine  (cytosol)
   Genes: k141_27_34

17. Aminopeptidase
   Gly asp L + H2O <=> L-Aspartate + Glycine  (cytosol)
   Genes: k141_27_34

18. L-Aspartate 2-oxoglutarate aminotransferase
   L-Arogenate + Oxaloacetate <=> L-Aspartate + Prephenate + H+  (cytosol)

19. Aminopeptidase
   Gly-Gln + H2O <=> L-Glutamine + Glycine  (cytosol)
   Genes: k141_27_34

20. Carbamoyl-phosphate synthase (glutamine-hydrolysing)
   2 ATP + L-Glutamine + H2O + Bicarbonate => 2 ADP + Carbamoyl phosphate + L-Glutamate + 2 H+ + Phosphate  (cytosol)
   Genes: k141_14_87 and k141_14_88

21. Ornithine carbamoyltransferase
   Carbamoyl phosphate + Ornithine <=> L-Citrulline + H+ + Phosphate  (cytosol)
   Genes: k141_37_60

22. Aminopeptidase
   Gly glu L + H2O <=> L-Glutamate + Glycine  (cytosol)
   Genes: k141_27_34

23. Ornithine transacetylase, EC 2.3.1.35
   N2-Acetyl-L-ornithine + L-Glutamate <=> N-Acetyl-L-glutamate + Ornithine  (cytosol)

24. Ornithine cyclodeaminase
   Ornithine => Ammonium + L-Proline  (cytosol)
   Genes: k141_3_109

25. Aminopeptidase
   Gly-Met + H2O <=> Glycine + L-Methionine  (cytosol)
   Genes: k141_27_34

26. Gly-Cys aminopeptidase
   Gly-Cys + H2O <=> L-Cysteine + Glycine + H+  (cytosol)
   Genes: k141_27_34

27. Gly-Phe aminopeptidase
   Gly-Phe + H2O <=> Glycine + L-Phenylalanine + H+  (cytosol)
   Genes: k141_27_34

28. Gly-Try aminopeptidase
   Gly-Tyr + H2O <=> Glycine + L-Tyrosine + H+  (cytosol)
   Genes: k141_27_34

29. Pyridoxal-5-phosphate synthase
   Glyceraldehyde 3-phosphate + L-Glutamine + D-Ribulose 5-phosphate => L-Glutamate + 3 H2O + H+ + Phosphate + Pyridoxal 5'-phosphate  (cytosol)

30. Phospho-threonine phosphatase
   H2O + L-Threonine O-3-phosphate <=> Phosphate + L-Threonine  (cytosol)
   Genes: k141_53_111

31. Aminopeptidase
   Gly pro L C7H12N2O3 + H2O => Glycine + H+ + L-Proline  (cytosol)
   Genes: k141_27_34

32. Aminopeptidase
   H2O + Proline-histidine-glutamine tripeptide => L-Glutamate + L-Histidine + L-Proline  (cytosol)
   Genes: k141_27_34

33. Aminopeptidase
   H2O + Lysine-glutamine-glycine tripeptide => L-Glutamate + Glycine + L-Lysine  (cytosol)
   Genes: k141_27_34

34. Aminopeptidase
   Glycine-glycine-glutamine tripeptide + H2O => L-Glutamine + 2 Glycine  (cytosol)
   Genes: k141_27_34

35. Aminopeptidase
   H2O + Serine-glutamine-glycine tripeptide => L-Glutamate + Glycine + L-Serine  (cytosol)
   Genes: k141_27_34

36. Aspartate-semialdehyde dehydrogenase
   4-Phospho-L-aspartate + NADPH + H+ <=> L-Aspartate 4-semialdehyde + NADP+ + Phosphate  (cytosol)
   Genes: k141_47_17

37. Cystathionine gamma-lyase
   O-Acetyl-L-serine + L-Homocysteine => Acetate + L-Cystathionine + H+  (cytosol)
   Genes: k141_47_3 and k141_47_4

38. 3-deoxy-D-arabino-heptulosonate 7-phosphate synthetase
   D-Erythrose 4-phosphate + H2O + Phosphoenolpyruvate => 2-Dehydro-3-deoxy-D-arabino-heptonate 7-phosphate + Phosphate  (cytosol)
   Genes: k141_47_34

39. 3-dehydroquinate synthase
   2-Dehydro-3-deoxy-D-arabino-heptonate 7-phosphate => 3-Dehydroquinate + Phosphate  (cytosol)
   Genes: k141_47_35

40. 2 oxobutanoyl coa phosphotransacetylation
   2-Methylbutanoyl-CoA + Phosphate => 2 methylbutanoyl p + CoA  (cytosol)
   Genes: k141_39_6

41. 2 methylbutanoyl p acyl kinase
   2 methylbutanoyl p + ADP => 2 methyl butanoic acid + ATP  (cytosol)
   Genes: k141_64_3

42. Isovaleryl coa phosphotransacetylation
   Isovaleryl-CoA + Phosphate => CoA + Isovaleryl phosphate  (cytosol)
   Genes: k141_39_6

43. Isovaleryl p acyl kinase
   ADP + Isovaleryl phosphate => 3 methylbutanoic acid + ATP  (cytosol)
   Genes: k141_64_3

44. Isobutyryl phosphotransacetylase
   Isobutyryl-CoA + Phosphate => CoA + Isobutyryl phosphate  (cytosol)
   Genes: k141_39_6

45. Isobutyryl p acyl kinase
   ADP + Isobutyryl phosphate => 2 methylpropanoic acid + ATP  (cytosol)
   Genes: k141_64_3

46. 2 methylpropanoic acid transport H symport
   2 methylpropanoic acid [cytosol] + H+ [cytosol] <=> 2 methylpropanoic acid [extracellular space] + H+ [extracellular space]

47. Shikimate kinase
   ATP + Shikimate => ADP + Shikimate 5-phosphate + H+  (cytosol)
   Genes: k141_47_39

48. 3-phosphoshikimate 1-carboxyvinyltransferase
   Phosphoenolpyruvate + Shikimate 5-phosphate <=> 5-O-(1-Carboxyvinyl)-3-phosphoshikimate + Phosphate  (cytosol)
   Genes: k141_47_38

49. Chorismate synthase
   5-O-(1-Carboxyvinyl)-3-phosphoshikimate => Chorismate + Phosphate  (cytosol)
   Genes: k141_47_36

50. Threonine synthase
   H2O + O-Phospho-L-homoserine => Phosphate + L-Threonine  (cytosol)

51. 2-Acetolactate methylmutase
   (S)-2-Acetolactate => 2-Oxo-3-hydroxyisovalerate  (cytosol)

52. (R)-2,3-Dihydroxy-3-methylbutanoate:NADP+ oxidoreductase
   (R)-2,3-Dihydroxy-3-methylbutanoate + NADP+ <=> 2-Oxo-3-hydroxyisovalerate + H+ + NADPH  (cytosol)

53. 3-isopropylmalate dehydrogenase
   3-Carboxy-2-hydroxy-4-methylpentanoate + NAD+ => (2S)-2-isopropyl-3-oxosuccinate + H+ + NADH  (cytosol)

54. (2S)-2-isopropyl-3-oxosuccinate decarboxylation (spontaneous)
   (2S)-2-isopropyl-3-oxosuccinate + H+ => 4-Methyl-2-oxopentanoate + CO2  (cytosol)